One subsystem of 450.90 (emmamglass/PATHGENN), a genome-scale metabolic model of Legionella longbeachae: 6 reactions and 6 genes.
The model file names no subsystems; reactions are grouped by the subsystem or pathway that their identifiers have in BiGG, VMH, KEGG or MetaCyc, so a group may be only a fragment of its pathway.
Identifiers like llo:LLO_2361 are KEGG genes, often of other species, which seem to stand in for this genome's matching genes.

1. Acetyl-Coa:Phosphate Acetyltransferase, EC 2.3.1.8
   Acetyl-CoA + Phosphate <=> Acetylphosphate + CoA  (cytosol)
   Genes: llo:LLO_2361

2. Acetate Kinase (Ec:2.7.2.1), EC 2.7.2.15
   ATP + Acetate <=> ADP + Acetylphosphate  (cytosol)
   Genes: achr:C2U31_11105 or llo:LLO_2360

3. 3-Sulfino-L-alanine carboxy-lyase, EC 4.1.1.15, 4.1.1.29
   H+ + 3-Sulfinoalanine => Hypotaurine + CO2  (cytosol)
   Genes: llo:LLO_2994

4. 3-Sulfo-L-Alanine Carboxy-Lyase (Taurine-Forming), EC 4.1.1.-, 4.1.1.15, 4.1.1.29
   H+ + L-Cysteate => Taurine + CO2  (cytosol)
   Genes: llo:LLO_2994

5. Taurine, 2-oxoglutarate:O2 oxidoreductase (sulfite-forming), EC 1.14.11.17
   O2 + 2-Oxoglutarate + Taurine => Aminoacetaldehyde + CO2 + Succinate + Sulfite  (cytosol)
   Genes: dfs:HGD76_00735

6. (5-L-Glutamyl)-Peptide:Taurine 5-Glutamyltransferase, EC 2.3.2.2
   (5-L-Glutamyl)-peptide + Taurine <=> 5-Glutamyl-taurine + Peptide  (cytosol)
   Genes: llo:LLO_0410

Genes: llo:LLO_2361, llo:LLO_2994, dfs:HGD76_00735, achr:C2U31_11105, llo:LLO_2360, llo:LLO_0410

Subsystem: Taurine and hypotaurine metabolism